One subsystem of Model Exported from COBRA Toolbox (emilpaulitz/PCM), a genome-scale metabolic model of an organism or community that the file does not name: 3 reactions and 1 gene.

1. GTP:alpha-D-mannose-1-phosphate guanylyltransferase, EC 2.7.7.13
   H+, proton + D-Mannose 1-phosphate + Guanosine triphosphate + 0.447825 prot_standard => Diphosphate, Pyrophosphate + GDP-mannose  (chloroplast)
   Note: Imported from aragem model, gpr from Uniprot

2. GDP-alpha-D-mannose 4,6-hydro-lyase (GDP-4-dehydro-alpha-D-rhamnose-forming);, EC 4.2.1.47
   GDP-mannose + 1.28653 prot_Q9SNY3 => H2O, water + GDP-4-dehydro-6-deoxy-D-mannose  (chloroplast)
   Genes: At5g66280
   Note: Evidence and GPR from Uniprot or BRENDA

3. GDP-L-fucose:NADP+ 4-oxidoreductase (3,5-epimerizing), EC 1.1.1.271
   NADPH + H+, proton + GDP-4-dehydro-6-deoxy-D-mannose + 0.447825 prot_standard => NADP+ + GDP-L-fucose  (chloroplast)
   Note: Imported from aragem model, gpr from Uniprot

Subsystem: Biosynthesis of various nucleotide sugars